One subsystem of SRR22360821_bin.11 (ParkinsonLab/Chicken_microbiome), a genome-scale metabolic model of an organism or community that the file does not name: 4 reactions and 1 gene.

reaction | equation | compartment | EC | gene rule | PMID
1,2-Ethanediol:NAD+ oxidoreductase | NAD + 1,2-Ethanediol ⇌ H+ + NADH + Glycolaldehyde | cytosol | 1.1.1.77 | k141_22566_226_1368 | -
Propane-1,2-diol:NAD+ oxidoreductase | NAD + 1,2-Propanediol ⇌ H+ + NADH + L-Lactaldehyde | cytosol | 1.1.1.77 | k141_22566_226_1368 | -
(S)-Propane-1,2-diol:NAD+ oxidoreductase | NAD + (2S)-propane-1,2-diol ⇌ H+ + NADH + L-Lactaldehyde | cytosol | 1.1.1.77 | k141_22566_226_1368 | -
(R)-Propane-1,2-diol:NAD+ oxidoreductase | NAD + (R)-1,2-Propanediol ⇌ H+ + NADH + D-Lactaldehyde | cytosol | 1.1.1.77 | k141_22566_226_1368 | -

Subsystem: FUCDEGRA-NP